Cardiolipin Biosynthesis CL(8:0/11:0/a-21:0/a-21:0) (SMP0670851)

Organism: Rattus norvegicus
Category: Metabolite Pathway / Metabolic
Propagated by homology from SMP0228583

Description:
Cardiolipin (CL) is an important component of the inner mitochondrial membrane where it constitutes about 20% of the total lipid composition. It is essential for the optimal function of numerous enzymes that are involved in mitochondrial energy metabolism (Wikipedia). Cardiolipin biosynthesis occurs mainly in the mitochondria, but there also exists an alternative synthesis route for CDP-diacylglycerol that takes place in the endoplasmic reticulum. This second route may supplement this pathway. All membrane-localized enzymes are coloured dark green in the image. First, dihydroxyacetone phosphate (or glycerone phosphate) from glycolysis is used by the cytosolic enzyme glycerol-3-phosphate dehydrogenase [NAD(+)] to synthesize sn-glycerol 3-phosphate. Second, the mitochondrial outer membrane enzyme glycerol-3-phosphate acyltransferase esterifies an acyl-group to the sn-1 position of sn-glycerol 3-phosphate to form 1-acyl-sn-glycerol 3-phosphate (lysophosphatidic acid or LPA). Third, the enzyme 1-acyl-sn-glycerol-3-phosphate acyltransferase converts LPA into phosphatidic acid (PA or 1,2-diacyl-sn-glycerol 3-phosphate) by esterifying an acyl-group to the sn-2 position of the glycerol backbone. PA is then transferred to the inner mitochondrial membrane to continue cardiolipin synthesis. Fourth, magnesium-dependent phosphatidate cytidylyltransferase catalyzes the conversion of PA into CDP-diacylglycerol. Fifth, CDP-diacylglycerol--glycerol-3-phosphate 3-phosphatidyltransferase synthesizes phosphatidylglycerophosphate (PGP). Sixth, phosphatidylglycerophosphatase and protein-tyrosine phosphatase dephosphorylates PGP to form phosphatidylglycerol (PG). Last, cardiolipin synthase catalyzes the synthesis of cardiolipin by transferring a phosphatidyl group from a second CDP-diacylglycerol to PG. It requires a divalent metal cation cofactor.

References:
PMID 15057822, PMID 22673903, PMID 15489334, PMID 15632090